EMBL GEMs Clostridium dakarense FF1: Cell Envelope Biosynthesis
Organism: Clostridium dakarense FF1
105 reactions and 34 genes.
The model file names no subsystems; reactions are grouped by the subsystem or pathway that their identifiers have in BiGG, VMH, KEGG or MetaCyc, so a group may be only a fragment of its pathway.

1. 3-oxoacyl-[acyl-carrier-protein] reductase (n-C4:0), EC 1.1.1.100
   Acetoacetyl-ACP + H+ + Nicotinamide adenine dinucleotide phosphate - reduced <-> (3R)-3-Hydroxyacyl-[acyl-carrier protein] + Nicotinamide adenine dinucleotide phosphate  (cytosol)
   Genes: WP_042271827.1 or WP_042273957.1 or WP_042276270.1 or WP_042276285.1

2. 3-hydroxyacyl-[acyl-carrier-protein] dehydratase (n-C4:0), EC 4.2.1.58
   (3R)-3-Hydroxyacyl-[acyl-carrier protein] -> But-2-enoyl-[acyl-carrier protein] + H2O  (cytosol)

3. Enoyl-[acyl-carrier-protein] reductase (NADH) (n-C4:0), EC 2.3.1.-
   But-2-enoyl-[acyl-carrier protein] + H+ + Nicotinamide adenine dinucleotide - reduced -> Butyryl-ACP (n-C4:0ACP) + Nicotinamide adenine dinucleotide  (cytosol)
   Genes: WP_042271823.1

4. 3-oxoacyl-[acyl-carrier-protein] synthase (n-C6:0), EC 2.3.1.86
   Butyryl-ACP (n-C4:0ACP) + H+ + Malonyl-[acyl-carrier protein] -> 3-Oxohexanoyl-[acyl-carrier protein] + Acyl carrier protein + CO2  (cytosol)
   Genes: WP_042271821.1 or WP_042271833.1

5. 3-oxoacyl-[acyl-carrier-protein] reductase (n-C6:0), EC 2.3.1.86
   3-Oxohexanoyl-[acyl-carrier protein] + H+ + Nicotinamide adenine dinucleotide phosphate - reduced <-> (R)-3-Hydroxyhexanoyl-[acyl-carrier protein] + Nicotinamide adenine dinucleotide phosphate  (cytosol)
   Genes: WP_042271827.1 or WP_042273957.1 or WP_042276270.1 or WP_042276285.1

6. 3-hydroxyacyl-[acyl-carrier-protein] dehydratase (n-C6:0), EC 4.2.1.59
   (R)-3-Hydroxyhexanoyl-[acyl-carrier protein] -> H2O + Trans-Hex-2-enoyl-[acyl-carrier protein]  (cytosol)

7. Enoyl-[acyl-carrier-protein] reductase (NADH) (n-C6:0), EC 2.3.1.-
   H+ + Nicotinamide adenine dinucleotide - reduced + Trans-Hex-2-enoyl-[acyl-carrier protein] -> Hexanoyl-ACP (n-C6:0ACP) + Nicotinamide adenine dinucleotide  (cytosol)
   Genes: WP_042271823.1

8. 3-oxoacyl-[acyl-carrier-protein] synthase (n-C8:0), EC 2.3.1.86
   H+ + Hexanoyl-ACP (n-C6:0ACP) + Malonyl-[acyl-carrier protein] -> 3-Oxooctanoyl-[acyl-carrier protein] + Acyl carrier protein + CO2  (cytosol)
   Genes: WP_042271821.1 or WP_042271833.1

9. 3-oxoacyl-[acyl-carrier-protein] reductase (n-C8:0), EC 2.3.1.86
   3-Oxooctanoyl-[acyl-carrier protein] + H+ + Nicotinamide adenine dinucleotide phosphate - reduced <-> (R)-3-Hydroxyoctanoyl-[acyl-carrier protein] + Nicotinamide adenine dinucleotide phosphate  (cytosol)
   Genes: WP_042271827.1 or WP_042273957.1 or WP_042276270.1 or WP_042276285.1

10. 3-hydroxyacyl-[acyl-carrier-protein] dehydratase (n-C8:0), EC 4.2.1.59
   (R)-3-Hydroxyoctanoyl-[acyl-carrier protein] -> H2O + Trans-Oct-2-enoyl-[acyl-carrier protein]  (cytosol)

11. Enoyl-[acyl-carrier-protein] reductase (NADH) (n-C8:0), EC 2.3.1.-
   H+ + Nicotinamide adenine dinucleotide - reduced + Trans-Oct-2-enoyl-[acyl-carrier protein] -> Nicotinamide adenine dinucleotide + Octanoyl-ACP (n-C8:0ACP)  (cytosol)
   Genes: WP_042271823.1

12. 3-oxoacyl-[acyl-carrier-protein] synthase (n-C10:0), EC 2.3.1.86
   H+ + Malonyl-[acyl-carrier protein] + Octanoyl-ACP (n-C8:0ACP) -> 3-Oxodecanoyl-[acyl-carrier protein] + Acyl carrier protein + CO2  (cytosol)
   Genes: WP_042271821.1 or WP_042271833.1

13. 3-oxoacyl-[acyl-carrier-protein] reductase (n-C10:0), EC 2.3.1.86
   3-Oxodecanoyl-[acyl-carrier protein] + H+ + Nicotinamide adenine dinucleotide phosphate - reduced <-> (R)-3-Hydroxydecanoyl-[acyl-carrier protein] + Nicotinamide adenine dinucleotide phosphate  (cytosol)
   Genes: WP_042271827.1 or WP_042273957.1 or WP_042276270.1 or WP_042276285.1

14. 3-hydroxyacyl-[acyl-carrier-protein] dehydratase (n-C10:0), EC 4.2.1.59
   (R)-3-Hydroxydecanoyl-[acyl-carrier protein] -> H2O + Trans-Dec-2-enoyl-[acyl-carrier protein]  (cytosol)

15. Enoyl-[acyl-carrier-protein] reductase (NADH) (n-C10:0), EC 2.3.1.-
   H+ + Nicotinamide adenine dinucleotide - reduced + Trans-Dec-2-enoyl-[acyl-carrier protein] -> Decanoyl-ACP (n-C10:0ACP) + Nicotinamide adenine dinucleotide  (cytosol)
   Genes: WP_042271823.1

16. 3-oxoacyl-[acyl-carrier-protein] synthase (n-C12:0), EC 2.3.1.86
   Decanoyl-ACP (n-C10:0ACP) + H+ + Malonyl-[acyl-carrier protein] -> 3-Oxododecanoyl-[acyl-carrier protein] + Acyl carrier protein + CO2  (cytosol)
   Genes: WP_042271821.1 or WP_042271833.1

17. 3-oxoacyl-[acyl-carrier-protein] reductase (n-C12:0), EC 2.3.1.86
   3-Oxododecanoyl-[acyl-carrier protein] + H+ + Nicotinamide adenine dinucleotide phosphate - reduced <-> (R)-3-Hydroxydodecanoyl-[acyl-carrier protein] + Nicotinamide adenine dinucleotide phosphate  (cytosol)
   Genes: WP_042271827.1 or WP_042273957.1 or WP_042276270.1 or WP_042276285.1

18. 3-hydroxyacyl-[acyl-carrier-protein] dehydratase (n-C12:0), EC 4.2.1.59
   (R)-3-Hydroxydodecanoyl-[acyl-carrier protein] -> H2O + Trans-Dodec-2-enoyl-[acyl-carrier protein]  (cytosol)

19. Enoyl-[acyl-carrier-protein] reductase (NADH) (n-C12:0), EC 2.3.1.-
   H+ + Nicotinamide adenine dinucleotide - reduced + Trans-Dodec-2-enoyl-[acyl-carrier protein] -> Dodecanoyl-ACP (n-C12:0ACP) + Nicotinamide adenine dinucleotide  (cytosol)
   Genes: WP_042271823.1

20. 3-oxoacyl-[acyl-carrier-protein] synthase (n-C14:0), EC 2.3.1.86
   Dodecanoyl-ACP (n-C12:0ACP) + H+ + Malonyl-[acyl-carrier protein] -> 3-Oxotetradecanoyl-[acyl-carrier protein] + Acyl carrier protein + CO2  (cytosol)
   Genes: WP_042271821.1 or WP_042271833.1

21. 3-oxoacyl-[acyl-carrier-protein] reductase (n-C14:0), EC 2.3.1.86
   3-Oxotetradecanoyl-[acyl-carrier protein] + H+ + Nicotinamide adenine dinucleotide phosphate - reduced <-> (R)-3-Hydroxytetradecanoyl-[acyl-carrier protein] + Nicotinamide adenine dinucleotide phosphate  (cytosol)
   Genes: WP_042271827.1 or WP_042273957.1 or WP_042276270.1 or WP_042276285.1

22. 3-hydroxyacyl-[acyl-carrier-protein] dehydratase (n-C14:0), EC 4.2.1.59
   (R)-3-Hydroxytetradecanoyl-[acyl-carrier protein] -> H2O + Trans-Tetradec-2-enoyl-[acyl-carrier protein]  (cytosol)

23. Enoyl-[acyl-carrier-protein] reductase (NADH) (n-C14:0), EC 2.3.1.-
   H+ + Nicotinamide adenine dinucleotide - reduced + Trans-Tetradec-2-enoyl-[acyl-carrier protein] -> Myristoyl-ACP (n-C14:0ACP) + Nicotinamide adenine dinucleotide  (cytosol)
   Genes: WP_042271823.1

24. 3-oxoacyl-[acyl-carrier-protein] synthase (n-C16:0), EC 2.3.1.86
   H+ + Malonyl-[acyl-carrier protein] + Myristoyl-ACP (n-C14:0ACP) -> 3-Oxohexadecanoyl-[acyl-carrier protein] + Acyl carrier protein + CO2  (cytosol)
   Genes: WP_042271821.1 or WP_042271833.1

25. 3-oxoacyl-[acyl-carrier-protein] reductase (n-C16:0), EC 2.3.1.86
   3-Oxohexadecanoyl-[acyl-carrier protein] + H+ + Nicotinamide adenine dinucleotide phosphate - reduced <-> R-3-hydroxypalmitoyl-[acyl-carrier protein] + Nicotinamide adenine dinucleotide phosphate  (cytosol)
   Genes: WP_042271827.1 or WP_042273957.1 or WP_042276270.1 or WP_042276285.1

26. 3-hydroxyacyl-[acyl-carrier-protein] dehydratase (n-C16:0), EC 4.2.1.59
   R-3-hydroxypalmitoyl-[acyl-carrier protein] -> H2O + Trans-Hexadec-2-enoyl-[acyl-carrier protein]  (cytosol)

27. Enoyl-[acyl-carrier-protein] reductase (NADH) (n-C16:0), EC 1.3.1.9
   H+ + Nicotinamide adenine dinucleotide - reduced + Trans-Hexadec-2-enoyl-[acyl-carrier protein] -> Nicotinamide adenine dinucleotide + Palmitoyl-ACP (n-C16:0ACP)  (cytosol)
   Genes: WP_042271823.1

28. 3-oxoacyl-[acyl-carrier-protein] synthase (n-C18:0), EC 2.3.1.41
   H+ + Malonyl-[acyl-carrier protein] + Palmitoyl-ACP (n-C16:0ACP) -> 3-Oxooctadecanoyl-[acyl-carrier protein] + Acyl carrier protein + CO2  (cytosol)
   Genes: WP_042271821.1 or WP_042271833.1

29. 3-oxoacyl-[acyl-carrier-protein] reductase (n-C18:0), EC 1.1.1.100
   3-Oxooctadecanoyl-[acyl-carrier protein] + H+ + Nicotinamide adenine dinucleotide phosphate - reduced <-> (R)-3-Hydroxyoctadecanoyl-[acyl-carrier protein] + Nicotinamide adenine dinucleotide phosphate  (cytosol)
   Genes: WP_042271827.1 or WP_042273957.1 or WP_042276270.1 or WP_042276285.1

30. 3-hydroxyacyl-[acyl-carrier-protein] dehydratase (n-C18:0), EC 4.2.1.61
   (R)-3-Hydroxyoctadecanoyl-[acyl-carrier protein] -> H2O + Trans-octadec-2-enoyl-[acyl-carrier protein]  (cytosol)

31. Enoyl-[acyl-carrier-protein] reductase (NADH) (n-C18:0), EC 1.3.1.9
   H+ + Nicotinamide adenine dinucleotide - reduced + Trans-octadec-2-enoyl-[acyl-carrier protein] -> Nicotinamide adenine dinucleotide + Octadecanoyl-ACP (n-C18:0ACP)  (cytosol)
   Genes: WP_042271823.1

32. Acyl-[acyl-carrier-protein] synthetase (n-C14:0), EC 6.2.1.20
   Acyl carrier protein + ATP + Tetradecanoate (n-C14:0) -> AMP + Myristoyl-ACP (n-C14:0ACP) + Diphosphate  (cytosol)

33. Acyl-[acyl-carrier-protein] synthetase  (n-C16:0), EC 6.2.1.20
   Acyl carrier protein + ATP + Hexadecanoate (n-C16:0) -> AMP + Palmitoyl-ACP (n-C16:0ACP) + Diphosphate  (cytosol)

34. Acyl-[acyl-carrier-protein] synthetase  (n-C16:1)
   Acyl carrier protein + ATP + Hexadecenoate (n-C16:1) -> AMP + Cis-hexadec-9-enoyl-[acyl-carrier protein] (n-C16:1) + Diphosphate  (cytosol)

35. 3-oxoacyl-[acyl-carrier-protein] synthase (n-C18:1), EC 2.3.1.179
   H+ + Cis-hexadec-9-enoyl-[acyl-carrier protein] (n-C16:1) + Malonyl-[acyl-carrier protein] -> 3-oxo-cis-vacc-11-enoyl-[acyl-carrier protein] + Acyl carrier protein + CO2  (cytosol)
   Genes: WP_042271821.1 or WP_042271833.1

36. 3-oxoacyl-[acyl-carrier-protein] reductase (n-C18:1), EC 1.1.1.100
   3-oxo-cis-vacc-11-enoyl-[acyl-carrier protein] + H+ + Nicotinamide adenine dinucleotide phosphate - reduced -> (R)-3-hydroxy-cis-vacc-11-enoyl-[acyl-carrier protein] + Nicotinamide adenine dinucleotide phosphate  (cytosol)
   Genes: WP_042271827.1 or WP_042273957.1 or WP_042276270.1 or WP_042276285.1

37. 3-hydroxyacyl-[acyl-carrier-protein] dehydratase (n-C18:1), EC 4.2.1.61
   (R)-3-hydroxy-cis-vacc-11-enoyl-[acyl-carrier protein] -> H2O + Trans-3-cis-11-vacceoyl-[acyl-carrier protein]  (cytosol)

38. Enoyl-[acyl-carrier-protein] reductase (NADH) (n-C18:1), EC 1.3.1.9
   H+ + Nicotinamide adenine dinucleotide - reduced + Trans-3-cis-11-vacceoyl-[acyl-carrier protein] -> Nicotinamide adenine dinucleotide + Cis-octadec-11-enoyl-[acyl-carrier protein] (n-C18:1)  (cytosol)
   Genes: WP_042271823.1

39. Acyl-[acyl-carrier-protein] synthetase  (n-C18:1)
   Acyl carrier protein + ATP + Octadecenoate (n-C18:1) -> AMP + Cis-octadec-11-enoyl-[acyl-carrier protein] (n-C18:1) + Diphosphate  (cytosol)

40. Acyl-[acyl-carrier-protein] synthetase  (n-C18:0), EC 6.2.1.20
   Acyl carrier protein + ATP + Octadecanoate (n-C18:0) -> AMP + Octadecanoyl-ACP (n-C18:0ACP) + Diphosphate  (cytosol)

41. Acyl-[acyl-carrier-protein] synthetase  (n-C12:0), EC 6.2.1.
   Acyl carrier protein + ATP + Dodecanoate (n-C12:0) -> AMP + Dodecanoyl-ACP (n-C12:0ACP) + Diphosphate  (cytosol)

42. Trans-2-decenoyl-ACP isomerase
   Trans-Dec-2-enoyl-[acyl-carrier protein] <-> Cis-dec-3-enoyl-[acyl-carrier protein] (n-C10:1)  (cytosol)

43. 3-oxoacyl-[acyl-carrier-protein] synthase (n-C12:1), EC 2.3.1.41
   Cis-dec-3-enoyl-[acyl-carrier protein] (n-C10:1) + H+ + Malonyl-[acyl-carrier protein] -> 3-oxo-cis-dodec-5-enoyl-[acyl-carrier protein] + Acyl carrier protein + CO2  (cytosol)
   Genes: WP_042271821.1 or WP_042271833.1

44. 3-oxoacyl-[acyl-carrier-protein] reductase (n-C12:1), EC 1.1.1.100
   3-oxo-cis-dodec-5-enoyl-[acyl-carrier protein] + H+ + Nicotinamide adenine dinucleotide phosphate - reduced -> (R)-3-hydroxy-cis-dodec-5-enoyl-[acyl-carrier protein] + Nicotinamide adenine dinucleotide phosphate  (cytosol)
   Genes: WP_042271827.1 or WP_042273957.1 or WP_042276270.1 or WP_042276285.1

45. 3-hydroxyacyl-[acyl-carrier-protein] dehydratase (n-C12:1), EC 4.2.1.61
   (R)-3-hydroxy-cis-dodec-5-enoyl-[acyl-carrier protein] -> H2O + Trans-3-cis-5-dodecenoyl-[acyl-carrier protein]  (cytosol)

46. Enoyl-[acyl-carrier-protein] reductase (NADH) (n-C12:1), EC 1.3.1.9
   H+ + Nicotinamide adenine dinucleotide - reduced + Trans-3-cis-5-dodecenoyl-[acyl-carrier protein] -> Cis-dodec-5-enoyl-[acyl-carrier protein] (n-C12:1) + Nicotinamide adenine dinucleotide  (cytosol)
   Genes: WP_042271823.1

47. 3-oxoacyl-[acyl-carrier-protein] synthase (n-C14:1), EC 2.3.1.41
   Cis-dodec-5-enoyl-[acyl-carrier protein] (n-C12:1) + H+ + Malonyl-[acyl-carrier protein] -> 3-oxo-cis-myristol-7-eoyl-[acyl-carrier protein] + Acyl carrier protein + CO2  (cytosol)
   Genes: WP_042271821.1 or WP_042271833.1

48. 3-oxoacyl-[acyl-carrier-protein] reductase (n-C14:1), EC 1.1.1.100
   3-oxo-cis-myristol-7-eoyl-[acyl-carrier protein] + H+ + Nicotinamide adenine dinucleotide phosphate - reduced -> (R)-3-hydroxy-cis-myristol-7-eoyl-[acyl-carrier protein] + Nicotinamide adenine dinucleotide phosphate  (cytosol)
   Genes: WP_042271827.1 or WP_042273957.1 or WP_042276270.1 or WP_042276285.1

49. 3-hydroxyacyl-[acyl-carrier-protein] dehydratase (n-C14:1), EC 4.2.1.61
   (R)-3-hydroxy-cis-myristol-7-eoyl-[acyl-carrier protein] -> H2O + Trans-3-cis-7-myristoleoyl-[acyl-carrier protein]  (cytosol)

50. Enoyl-[acyl-carrier-protein] reductase (NADH) (n-C14:1), EC 1.3.1.9
   H+ + Nicotinamide adenine dinucleotide - reduced + Trans-3-cis-7-myristoleoyl-[acyl-carrier protein] -> Nicotinamide adenine dinucleotide + Cis-tetradec-7-enoyl-[acyl-carrier protein] (n-C14:1)  (cytosol)
   Genes: WP_042271823.1

51. 3-oxoacyl-[acyl-carrier-protein] synthase (n-C16:1), EC 2.3.1.41
   H+ + Malonyl-[acyl-carrier protein] + Cis-tetradec-7-enoyl-[acyl-carrier protein] (n-C14:1) -> 3-oxo-cis-palm-9-eoyl-[acyl-carrier protein] + Acyl carrier protein + CO2  (cytosol)
   Genes: WP_042271821.1 or WP_042271833.1

52. 3-oxoacyl-[acyl-carrier-protein] reductase (n-C16:1), EC 1.1.1.100
   3-oxo-cis-palm-9-eoyl-[acyl-carrier protein] + H+ + Nicotinamide adenine dinucleotide phosphate - reduced -> (R)-3-hydroxy-cis-palm-9-eoyl-[acyl-carrier protein] + Nicotinamide adenine dinucleotide phosphate  (cytosol)
   Genes: WP_042271827.1 or WP_042273957.1 or WP_042276270.1 or WP_042276285.1

53. 3-hydroxyacyl-[acyl-carrier-protein] dehydratase (n-C16:1), EC 4.2.1.61
   (R)-3-hydroxy-cis-palm-9-eoyl-[acyl-carrier protein] -> H2O + Trans-3-cis-9-palmitoleoyl-[acyl-carrier protein]  (cytosol)

54. Enoyl-[acyl-carrier-protein] reductase (NADH) (n-C16:1), EC 1.3.1.9
   H+ + Nicotinamide adenine dinucleotide - reduced + Trans-3-cis-9-palmitoleoyl-[acyl-carrier protein] -> Cis-hexadec-9-enoyl-[acyl-carrier protein] (n-C16:1) + Nicotinamide adenine dinucleotide  (cytosol)
   Genes: WP_042271823.1

55. Fatty-acyl-ACP hydrolase, EC 3.1.2.14
   H2O + Cis-tetradec-7-enoyl-[acyl-carrier protein] (n-C14:1) -> Acyl carrier protein + H+ + Tetradecenoate (n-C14:1)  (cytosol)

56. D-alanine-D-alanine ligase (reversible), EC 6.3.2.4
   2 D-Alanine + ATP <-> ADP + D-Alanyl-D-alanine + H+ + Phosphate  (cytosol)
   Genes: WP_042277253.1

57. UDP-N-acetylmuramoyl-L-alanyl-D-glutamyl-meso-2,6-diaminopimeloyl-D-alanyl-D-alanine synthetase, EC 6.3.2.10
   D-Alanyl-D-alanine + ATP + UDP-N-acetylmuramoyl-L-alanyl-D-gamma-glutamyl-meso-2,6-diaminopimelate -> ADP + H+ + Phosphate + UDP-N-acetylmuramoyl-L-alanyl-D-glutamyl-meso-2,6-diaminopimeloyl-D-alanyl-D-alanine  (cytosol)
   Genes: WP_042271532.1

58. Phospho-N-acetylmuramoyl-pentapeptide-transferase (meso-2,6-diaminopimelate), EC 2.7.8.13
   Undecaprenyl phosphate + UDP-N-acetylmuramoyl-L-alanyl-D-glutamyl-meso-2,6-diaminopimeloyl-D-alanyl-D-alanine -> Undecaprenyl-diphospho-N-acetylmuramoyl-L-alanyl-D-glutamyl-meso-2,6-diaminopimeloyl-D-alanyl-D-alanine + UMP  (cytosol)
   Genes: WP_042271535.1

59. UDP-N-acetylglucosamine-N-acetylmuramyl-(pentapeptide)pyrophosphoryl-undecaprenol N-acetylglucosamine transferase, EC 2.4.1.227
   UDP-N-acetyl-D-glucosamine + Undecaprenyl-diphospho-N-acetylmuramoyl-L-alanyl-D-glutamyl-meso-2,6-diaminopimeloyl-D-alanyl-D-alanine -> H+ + Undecaprenyl-diphospho-N-acetylmuramoyl-(N-acetylglucosamine)-L-ala-D-glu-meso-2,6-diaminopimeloyl-D-ala-D-ala + UDP  (cytosol)
   Genes: WP_042271541.1 or WP_042278382.1

60. PBP substrate translocator
   Undecaprenyl-diphospho-N-acetylmuramoyl-(N-acetylglucosamine)-L-ala-D-glu-meso-2,6-diaminopimeloyl-D-ala-D-ala [cytosol] <-> Undecaprenyl-diphospho-N-acetylmuramoyl-(N-acetylglucosamine)-L-ala-D-glu-meso-2,6-diaminopimeloyl-D-ala-D-ala [extracellular space]
   Genes: WP_042271591.1

61. Murein polymerizing transglycosylase 2 (three linked units)
   Two linked disacharide pentapeptide murein units (uncrosslinked, middle of chain) + Undecaprenyl-diphospho-N-acetylmuramoyl-(N-acetylglucosamine)-L-ala-D-glu-meso-2,6-diaminopimeloyl-D-ala-D-ala -> H+ + Three linked disacharide pentapeptide murein units (uncrosslinked, middle of chain) + Undecaprenyl diphosphate  (extracellular space)
   Genes: WP_042276851.1

62. Murein crosslinking transpeptidase 1A:(A2pm->D-ala) (periplasm)
   Three linked disacharide pentapeptide murein units (uncrosslinked, middle of chain) -> 2 D-Alanine + Three disacharide linked murein units (pentapeptide crosslinked tetrapeptide (A2pm->D-ala) tetrapeptide corsslinked tetrapeptide (A2pm->D-ala)) (middle of chain)  (extracellular space)
   Genes: WP_042276851.1

63. Murein D,D-carboxypeptidase (murein5px4px4p) (periplasm), EC 3.4.16.4
   H2O + Three disacharide linked murein units (pentapeptide crosslinked tetrapeptide (A2pm->D-ala) tetrapeptide corsslinked tetrapeptide (A2pm->D-ala)) (middle of chain) -> D-Alanine + Three disacharide linked murein units (tetrapeptide crosslinked tetrapeptide (A2pm->D-ala) & tetrapeptide corsslinked tetrapeptide (A2pm->D-ala)) (middle of chain)  (extracellular space)
   Genes: WP_042272143.1

64. Murein polymerizing transglycosylase
   2 Undecaprenyl-diphospho-N-acetylmuramoyl-(N-acetylglucosamine)-L-ala-D-glu-meso-2,6-diaminopimeloyl-D-ala-D-ala -> 2 H+ + Two linked disacharide pentapeptide murein units (uncrosslinked, middle of chain) + 2 Undecaprenyl diphosphate  (extracellular space)
   Genes: WP_042276851.1

65. Murein crosslinking transpeptidase 1A:(A2pm->D-ala) (periplasm)
   Two linked disacharide pentapeptide murein units (uncrosslinked, middle of chain) -> D-Alanine + Two disacharide linked murein units, pentapeptide crosslinked tetrapeptide (A2pm->D-ala) (middle of chain)  (extracellular space)
   Genes: WP_042276851.1

66. Murein D,D-carboxypeptidase (murein5px4p) (periplasm), EC 3.4.16.4
   H2O + Two disacharide linked murein units, pentapeptide crosslinked tetrapeptide (A2pm->D-ala) (middle of chain) -> D-Alanine + Two disacharide linked murein units, tetrapeptide corsslinked tetrapeptide (A2pm->D-ala) (middle of chain)  (extracellular space)
   Genes: WP_042272143.1

67. Murein crosslinking transpeptidase 1B:(A2pm->A2pm) (periplasm)
   Two linked disacharide pentapeptide murein units (uncrosslinked, middle of chain) -> D-Alanyl-D-alanine + Two disacharide linked murein units, pentapeptide corsslinked tripeptide (A2pm->A2pm) (middle of chain)  (extracellular space)
   Genes: WP_042276851.1

68. Murein D,D-carboxypeptidase (murein5p5p) (periplasm), EC 3.4.16.4
   H2O + Two linked disacharide pentapeptide murein units (uncrosslinked, middle of chain) -> D-Alanine + Two linked disacharide pentapeptide and tetrapeptide murein units (uncrosslinked, middle of chain)  (extracellular space)
   Genes: WP_042272143.1

69. Murein D,D-carboxypeptidase (murein5p4p) (periplasm), EC 3.4.16.4
   H2O + Two linked disacharide pentapeptide and tetrapeptide murein units (uncrosslinked, middle of chain) -> D-Alanine + Two linked disacharide tetrapeptide murein units (uncrosslinked, middle of chain)  (extracellular space)
   Genes: WP_042272143.1

70. Ethanolamine ammonia-lyase, EC 4.3.1.7
   Ethanolamine -> Acetaldehyde + Ammonium  (cytosol)
   Genes: WP_042274182.1 and WP_042274184.1

71. Fatty-acid-CoA thioesterase (hexadecanoate), EC 3.1.2.22
   H2O + Palmitoyl-CoA (n-C16:0CoA) -> Coenzyme A + H+ + Hexadecanoate (n-C16:0)  (cytosol)
   Genes: WP_042275640.1

72. Fatty-acid-CoA thioesterase (hexanoate)
   H2O + Hexanoyl-CoA (n-C6:0CoA) -> Coenzyme A + H+ + Hexanoate (n-C6:0)  (cytosol)

73. Fatty-acid-CoA ligase (tetradecanoate transport via vectoral Co-A coupling)
   ATP [cytosol] + Coenzyme A [cytosol] + H+ [periplasm] + Tetradecanoate (n-C14:0) [periplasm] -> AMP [cytosol] + H+ [cytosol] + Diphosphate [cytosol] + Tetradecanoyl-CoA (n-C14:0CoA) [cytosol]

74. Fatty-acid-CoA thioesterase (tetradecanoate), EC 3.1.2.2
   H2O + Tetradecanoyl-CoA (n-C14:0CoA) -> Coenzyme A + H+ + Tetradecanoate (n-C14:0)  (cytosol)
   Genes: WP_042275640.1

75. Fatty-acid-CoA ligase (tetradecenoate transport via vectoral Co-A coupling)
   ATP [cytosol] + Coenzyme A [cytosol] + H+ [periplasm] + Tetradecenoate (n-C14:1) [periplasm] -> AMP [cytosol] + H+ [cytosol] + Diphosphate [cytosol] + Tetradecenoyl-CoA (n-C14:1CoA) [cytosol]

76. Fatty-acid-CoA ligase (hexadecenoate transport via vectoral Co-A coupling)
   ATP [cytosol] + Coenzyme A [cytosol] + H+ [periplasm] + Hexadecenoate (n-C16:1) [periplasm] -> AMP [cytosol] + H+ [cytosol] + Hexadecenoyl-CoA (n-C16:1CoA) [cytosol] + Diphosphate [cytosol]

77. Fatty-acid-CoA thioesterase (hexadecenoate)
   H2O + Hexadecenoyl-CoA (n-C16:1CoA) -> Coenzyme A + H+ + Hexadecenoate (n-C16:1)  (cytosol)
   Genes: WP_042275640.1

78. Glucosamine-1-phosphate N-acetyltransferase, EC 2.3.1.157
   Acetyl-CoA + D-Glucosamine 1-phosphate -> N-Acetyl-D-glucosamine 1-phosphate + Coenzyme A + H+  (cytosol)
   Genes: WP_042278074.1

79. UDP-N-acetylglucosamine diphosphorylase, EC 2.7.7.23
   N-Acetyl-D-glucosamine 1-phosphate + H+ + UTP -> Diphosphate + UDP-N-acetyl-D-glucosamine  (cytosol)
   Genes: WP_042278074.1

80. UDP-N-acetylglucosamine 1-carboxyvinyltransferase, EC 2.5.1.7
   Phosphoenolpyruvate + UDP-N-acetyl-D-glucosamine -> Phosphate + UDP-N-acetyl-3-O-(1-carboxyvinyl)-D-glucosamine  (cytosol)
   Genes: WP_042271544.1 or WP_042277572.1

81. UDP-N-acetylenolpyruvoylglucosamine reductase, EC 1.3.1.98
   H+ + Nicotinamide adenine dinucleotide phosphate - reduced + UDP-N-acetyl-3-O-(1-carboxyvinyl)-D-glucosamine -> Nicotinamide adenine dinucleotide phosphate + UDP-N-acetylmuramate  (cytosol)
   Genes: WP_042275924.1

82. UDP-N-acetylmuramoyl-L-alanine synthetase, EC 6.3.2.8
   L-Alanine + ATP + UDP-N-acetylmuramate -> ADP + H+ + Phosphate + UDP-N-acetylmuramoyl-L-alanine  (cytosol)
   Genes: WP_042278081.1

83. UDP-N-acetylmuramoyl-L-alanyl-D-glutamate synthetase, EC 6.3.2.9
   ATP + D-Glutamate + UDP-N-acetylmuramoyl-L-alanine -> ADP + H+ + Phosphate + UDP-N-acetylmuramoyl-L-alanyl-D-glutamate  (cytosol)
   Genes: WP_042271538.1

84. UDP-N-acetylmuramoyl-L-alanyl-D-glutamyl-meso-2,6-diaminopimelate synthetase, EC 6.3.2.13
   Meso-2,6-Diaminoheptanedioate + ATP + UDP-N-acetylmuramoyl-L-alanyl-D-glutamate -> ADP + H+ + Phosphate + UDP-N-acetylmuramoyl-L-alanyl-D-gamma-glutamyl-meso-2,6-diaminopimelate  (cytosol)
   Genes: WP_042271487.1

85. Alpha-D-glucose cytidylyltransferase, EC 2.7.7.33
   CTP + D-Glucose 1-phosphate + H+ <-> Diphosphate + CDP-glucose  (cytosol)

86. CDP glucose 4 6 dehydratase, EC 4.2.1.45
   CDP-glucose -> H2O + CDP-4-dehydro-6-deoxy-D-glucose  (cytosol)

87. CDP 4 dehydro 6 deoxyglucose reductase
   H+ + Nicotinamide adenine dinucleotide - reduced + CDP-4-dehydro-6-deoxy-D-glucose -> H2O + Nicotinamide adenine dinucleotide + CDP-4-dehydro-3-6-dideoxy-D-glucose  (cytosol)

88. CDP abequose synthase
   H+ + Nicotinamide adenine dinucleotide - reduced + CDP-4-dehydro-3-6-dideoxy-D-glucose -> Nicotinamide adenine dinucleotide + CDP-abequose  (cytosol)

89. Abequosyl transferase
   CDP-abequose + Undecaprenyl diphosphate galactose-rhamnose-mannose -> CDP + H+ + Undecaprenyl diphosphate galactose-rhamnose-mannose-abequose  (cytosol)

90. O-antigen Acetyl-Transferase
   Acetyl-CoA + Undecaprenyl diphosphate galactose-rhamnose-mannose-abequose -> Coenzyme A + Undecaprenyl diphosphate galactose-rhamnose-mannose-abequose-acetyl  (cytosol)

91. Glucose-1-phosphate thymidylyltransferase, EC 2.7.7.24
   DTTP + D-Glucose 1-phosphate + H+ -> DTDPglucose + Diphosphate  (cytosol)

92. DTDPglucose 4,6-dehydratase, EC 4.2.1.46
   DTDPglucose -> DTDP-4-dehydro-6-deoxy-D-glucose + H2O  (cytosol)
   Genes: WP_042277339.1

93. DTDP-4-dehydrorhamnose 3,5-epimerase, EC 5.1.3.13
   DTDP-4-dehydro-6-deoxy-D-glucose -> DTDP-4-dehydro-6-deoxy-L-mannose  (cytosol)
   Genes: WP_042274753.1

94. DTDP-4-dehydrorhamnose reductase, EC 1.1.1.133
   DTDP-4-dehydro-6-deoxy-L-mannose + H+ + Nicotinamide adenine dinucleotide phosphate - reduced -> DTDP-L-rhamnose + Nicotinamide adenine dinucleotide phosphate  (cytosol)

95. Rhamnosyl transferase
   DTDP-L-rhamnose + Undecaprenyl diphosphate galactose -> DTDP + H+ + Undecaprenyl diphosphate galactose-rhamnose  (cytosol)

96. Mannosyl transferase
   GDP-D-mannose + Undecaprenyl diphosphate galactose-rhamnose -> GDP + H+ + Undecaprenyl diphosphate galactose-rhamnose-mannose  (cytosol)

97. UTP-glucose-1-phosphate uridylyltransferase (irreversible), EC 2.7.7.9
   D-Glucose 1-phosphate + H+ + UTP -> Diphosphate + UDPglucose  (cytosol)
   Genes: WP_042271193.1

98. UDPglucose 6-dehydrogenase, EC 1.1.1.22
   H2O + 2 Nicotinamide adenine dinucleotide + UDPglucose -> 3 H+ + 2 Nicotinamide adenine dinucleotide - reduced + UDP-D-glucuronate  (cytosol)
   Genes: WP_042271334.1

99. Glutamine-fructose-6-phosphate transaminase, EC 2.6.1.16
   D-Fructose 6-phosphate + L-Glutamine -> D-Glucosamine 6-phosphate + L-Glutamate  (cytosol)
   Genes: WP_042277568.1

100. Phosphoglucosamine mutase, EC 5.4.2.10
   D-Glucosamine 1-phosphate <-> D-Glucosamine 6-phosphate  (cytosol)
   Genes: WP_042277566.1

101. Glutamate racemase, EC 5.1.1.3
   D-Glutamate <-> L-Glutamate  (cytosol)
   Genes: WP_042277249.1

102. Mannose-1-phosphate guanylyltransferase (GDP), EC 2.7.7.22
   GDP + H+ + D-Mannose 1-phosphate -> GDP-D-mannose + Phosphate  (cytosol)
   Genes: WP_042271311.1 or WP_042273577.1

103. Murein D,D-carboxypeptidase (murein5p3p) (periplasm), EC 3.4.16.4
   H2O + Two linked disacharide pentapeptide and tripeptide murein units (uncrosslinked, middle of chain) -> D-Alanine + Two linked disacharide tetrapeptide and tripeptide murein units (uncrosslinked, middle of chain)  (extracellular space)
   Genes: WP_042272143.1

104. Undecaprenyl-diphosphatase
   H2O + Undecaprenyl diphosphate -> H+ + Phosphate + Undecaprenyl phosphate  (cytosol)

105. Undecaprenol-phosphate galactosephosphotransferase
   2 H+ + Undecaprenyl phosphate + UDPgalactose -> UMP + Undecaprenyl diphosphate galactose  (cytosol)